Benzoate degradation in Aneurinibacillus aneurinilyticus ATCC 12856
Subsystem of AGORA 1.03 Aneurinibacillus aneurinilyticus ATCC 12856, a genome-scale metabolic model of Aneurinibacillus aneurinilyticus ATCC 12856. It holds 3 reactions and 4 genes.

1. 4-carboxymuconolactone decarboxylase, EC 4.1.1.44
   2-Carboxy-2,5-dihydro-5-oxofuran-2-acetate + H+ -> 5-Oxo-4,5-dihydrofuran-2-acetate + CO2  (cytosol)
   Genes: g.216026.CDS.238 or g.216026.CDS.247

2. 3-oxoadipate enol-lactone hydrolase, EC 3.1.1.24
   5-Oxo-4,5-dihydrofuran-2-acetate + H2O -> 3-Oxoadipate + H+  (cytosol)
   Genes: g.216026.CDS.3541

3. muconate cycloisomerase, EC 5.5.1.1
   cis,cis-Muconate + H+ <-> mucolactone  (cytosol)
   Genes: g.216026.CDS.385